TCA cycle in an organism or community that the file does not name
Subsystem of SRR9205698.asm1 (Gibbons-Lab/2021_microbiome_course_data), a genome-scale metabolic model of an organism or community that the file does not name. It holds 3 reactions and 5 genes.
The model file names no subsystems; reactions are grouped by the subsystem or pathway that their identifiers have in BiGG, VMH, KEGG or MetaCyc, so a group may be only a fragment of its pathway.

reaction | equation | compartment | EC | gene rule | PMID
2-oxoglutarate synthase (rev) | 2-Oxoglutarate + CoA + Oxidized ferredoxin -> H+ + CO2 + Reduced ferredoxin + Succinyl-CoA | cytosol | 1.2.7.3 | k141_48_7 and k141_48_8 | -
Pyruvate carboxylase | ATP + Bicarbonate + Pyruvate -> ADP + H+ + Oxaloacetate + Phosphate | cytosol | 6.4.1.1 | k141_33_38 | -
Pyruvate dehydrogenase (dihydrolipoamide dehydrogenase) reversible | Dihydrolipoamide + NAD+ -> H+ + Lipoamide + NADH | cytosol | 1.8.1.4 | k141_28_171 or k141_60_1 | -

Genes: k141_48_7, k141_48_8, k141_33_38, k141_28_171, k141_60_1